# Cardiolipin Biosynthesis CL(i-15:0/18:0/i-22:0/23:0) (SMP0240483, PW242233)

Organism: Homo sapiens
Category: Metabolite Pathway / Metabolic

## Reactions among these elements
1. Dihydroxyacetone phosphate + NADH => Glycerol 3-phosphate + NAD; catalysed by Glycerol-3-phosphate dehydrogenase [NAD(+)], cytoplasmic (GPD1)
2. Isopentadecanoyl-CoA + Glycerol 3-phosphate => Coenzyme A + LysoPA(i-15:0/0:0); catalysed by Glycerol-3-phosphate acyltransferase

## Proteins
Glycerol-3-phosphate dehydrogenase [NAD(+)], cytoplasmic (GPD1, P21695); 1-Acyl-sn-glycerol-3-phosphate acyltransferase epsilon (AGPAT5, Q9NUQ2); Phosphatidate cytidylyltransferase 2 (CDS2, O95674); CDP-diacylglycerol--glycerol-3-phosphate 3-phosphatidyltransferase, mitochondrial (PGS1, Q32NB8); Phosphatidylglycerophosphatase and protein-tyrosine phosphatase 1 (PTPMT1, Q8WUK0); Cardiolipin synthase (CRLS1, Q9UJA2); Glycerol-3-phosphate acyltransferase

## Genes in the diagram
GPAM

## Metabolites
Coenzyme A; Cytidine monophosphate; Cytidine triphosphate; Dihydroxyacetone phosphate; Glycerol 3-phosphate; Hydrogen Ion; Isopentadecanoyl-CoA; LysoPA(i-15:0/0:0); NAD; NADH; PA(i-15:0/18:0); PG(16:0/16:0); Phosphate; Pyrophosphate; Stearoyl-CoA; Water

## Summary
Cardiolipin (CL) is an important component of the inner mitochondrial membrane where it constitutes about 20% of the total lipid composition. It is essential for the optimal function of numerous enzymes that are involved in mitochondrial energy metabolism (Wikipedia). Cardiolipin biosynthesis occurs mainly in the mitochondria, but there also exists an alternative synthesis route for CDP-diacylglycerol that takes place in the endoplasmic reticulum. This second route may supplement this pathway. All membrane-localized enzymes are coloured dark green in the image. First, dihydroxyacetone phosphate (or glycerone phosphate) from glycolysis is used by the cytosolic enzyme glycerol-3-phosphate dehydrogenase [NAD(+)] to synthesize sn-glycerol 3-phosphate. Second, the mitochondrial outer membrane enzyme glycerol-3-phosphate acyltransferase esterifies an acyl-group to the sn-1 position of sn-glycerol 3-phosphate to form 1-acyl-sn-glycerol 3-phosphate (lysophosphatidic acid or LPA). Third, the enzyme 1-acyl-sn-glycerol-3-phosphate acyltransferase converts LPA into phosphatidic acid (PA or 1,2-diacyl-sn-glycerol 3-phosphate) by esterifying an acyl-group to the sn-2 position of the glycerol backbone. PA is then transferred to the inner mitochondrial membrane to continue cardiolipin synthesis. Fourth, magnesium-dependent phosphatidate cytidylyltransferase catalyzes the conversion of PA into CDP-diacylglycerol. Fifth, CDP-diacylglycerol--glycerol-3-phosphate 3-phosphatidyltransferase synthesizes phosphatidylglycerophosphate (PGP). Sixth, phosphatidylglycerophosphatase and protein-tyrosine phosphatase dephosphorylates PGP to form phosphatidylglycerol (PG). Last, cardiolipin synthase catalyzes the synthesis of cardiolipin by transferring a phosphatidyl group from a second CDP-diacylglycerol to PG. It requires a divalent metal cation cofactor.

## References
PMID 16678169, PMID 21173190, PMID 22409430, PMID 16460752, PMID 24549054, PMID 7772607, PMID 14702039, PMID 17974005